Pathway: Starch and sucrose metabolism - Staphylococcus aureus subsp. aureus HO 5096 0412 (MRSA)
KEGG pathway sux00500
Organism: Staphylococcus aureus subsp. aureus HO 5096 0412 (MRSA) (Prokaryotes > Bacteria > Bacilli > Staphylococcus)
Derived from the reference map by orthology, which does not show that the pathway is active here.
Class: Metabolism > Carbohydrate metabolism

Reactions:
  D-Glucose 1-phosphate => UDP-glucose. UTP + D-Glucose 1-phosphate <=> Diphosphate + UDP-glucose (R00289, EC 2.7.7.9). Catalysed by UTP--glucose-1-phosphate uridylyltransferase: gtaB (SAEMRSA15_23980).
  D-Glucose 1-phosphate <=> D-Glucose 6-phosphate (R08639, EC 5.4.2.2). Catalysed by phosphoglucomutase: SAEMRSA15_23900.
  D-Glucose => D-Glucose 6-phosphate. ATP + D-Glucose <=> ADP + D-Glucose 6-phosphate (R00299, EC 2.7.1.2). Catalysed by glucokinase: glkA (SAEMRSA15_14670).
  D-Glucose 6-phosphate <=> D-Fructose 6-phosphate (R00771, EC 5.3.1.9). Catalysed by glucose-6-phosphate isomerase: SAEMRSA15_07920.
  alpha,alpha'-Trehalose 6-phosphate => D-Glucose + D-Glucose 6-phosphate. H2O + alpha,alpha'-Trehalose 6-phosphate <=> D-Glucose + D-Glucose 6-phosphate (R00837, EC 3.2.1.93). Catalysed by trehalose-6-phosphate hydrolase: SAEMRSA15_04000.
  alpha,alpha-Trehalose => alpha,alpha'-Trehalose 6-phosphate. alpha,alpha-Trehalose + Protein N(pi)-phospho-L-histidine <=> alpha,alpha'-Trehalose 6-phosphate + Protein histidine (R02780, EC 2.7.1.201). Catalysed by sugar PTS system EIIA component: SAEMRSA15_12850; trehalose PTS system EIIBC or EIIBCA component: SAEMRSA15_03990.
  6-Phospho-beta-D-glucosyl-(1,4)-D-glucose => D-Glucose 6-phosphate + D-Glucose. 6-Phospho-beta-D-glucosyl-(1,4)-D-glucose + H2O <=> D-Glucose + D-Glucose 6-phosphate (R00839, EC 3.2.1.86). Catalysed by 6-phospho-beta-glucosidase: bglA (SAEMRSA15_02260).
  Maltose => D-Glucose. Maltose + H2O <=> 2 D-Glucose (R00028, EC 3.2.1.20). Catalysed by alpha-glucosidase: malA (SAEMRSA15_14290).
  Maltose => Maltose 6'-phosphate. Protein N(pi)-phospho-L-histidine + Maltose <=> Protein histidine + Maltose 6'-phosphate (R04111, EC 2.7.1.208). Catalysed by alpha-glucoside PTS system EIICB component: SAEMRSA15_22210; sugar PTS system EIIA component: SAEMRSA15_12850; maltose/glucose PTS system EIICB component: SAEMRSA15_02010.
  Sucrose => D-Glucose + D-Fructose. Sucrose + H2O <=> D-Fructose + D-Glucose (R00801, EC 3.2.1.20, 3.2.1.26). Catalysed by alpha-glucosidase: malA; beta-fructofuranosidase: scrB (SAEMRSA15_19490).
  D-Fructose => D-Fructose 6-phosphate. ATP + D-Fructose <=> ADP + D-Fructose 6-phosphate (R00760, EC 2.7.1.4). Catalysed by fructokinase: SAEMRSA15_19480.
  Sucrose => Sucrose 6-phosphate. Sucrose + Protein N(pi)-phospho-L-histidine <=> Sucrose 6-phosphate + Protein histidine (R00811, EC 2.7.1.211). Catalysed by sucrose PTS system EIIBCA or EIIBC component: SAEMRSA15_01570, scrA (SAEMRSA15_22780).
  Sucrose 6-phosphate => D-Fructose + D-Glucose 6-phosphate. Sucrose 6-phosphate + H2O <=> D-Fructose + D-Glucose 6-phosphate (R03921, EC 3.2.1.26). Catalysed by beta-fructofuranosidase: scrB.
